SRR9220044.asm1 (Gibbons-Lab/2021_microbiome_course_data), a genome-scale metabolic model of an organism or community that the file does not name: subsystems with one or two reactions
The model file names no subsystems; reactions are grouped by the subsystem or pathway that their identifiers have in BiGG, VMH, KEGG or MetaCyc, so a group may be only a fragment of its pathway.

1 2 Propanediol Catabolism
1. R Propane 1 2 diol dehydratase (12PPDRDH)
   (R)-Propane-1,2-diol -> H2O + Propanal  (cytosol)

Ubiquinone and other terpenoid-quinone biosynthesis
1. 2 succinyl 6 hydroxy 2 4 cyclohexadiene 1 carboxylate synthase (2S6HCCi), EC 2.2.1.9, 2.5.1.64, 4.1.1.71, 4.1.3.-, 4.2.99.20
   2-Oxoglutarate + H+ + Isochorismate <-> 2-Succinyl-6-hydroxy-2,4-cyclohexadiene-1-carboxylate + CO2 + Pyruvate  (cytosol)
2. R05611 (OPP)
   All-trans-Heptaprenyl diphosphate + Isopentenyl diphosphate -> All-trans-Octaprenyl diphosphate + Diphosphate  (cytosol)
   Genes: k141_96_7

Benzoate degradation
1. 3-oxoadipyl-CoA thiolase (3OXCOAT), EC 2.3.1.16, 2.3.1.174
   CoA + 3-Oxoadipyl-CoA -> Acetyl-CoA + Succinyl-CoA  (cytosol)
   Genes: k141_56_120
2. 4 carboxymuconolactone decarboxylase (CMLDC), EC 4.1.1.44
   4-Carboxymuconolactone + H+ -> 5-Oxo-4,5-dihydrofuran-2-acetate + CO2  (cytosol)
   Genes: k141_115_70 or k141_182_6

Urea cycle and metabolism of amino groups
1. 4-Aminobutyraldehyde:NAD+ oxidoreductase (4ABUTD), EC 1.2.1.3
   4-Aminobutanal + H2O + NADP+ <-> 4-Aminobutanoate + 2 H+ + NADPH  (cytosol)

PHB byosynthesis
1. Acetoacetyl CoA reductase (AACOAR_syn), EC 1.1.1.36
   Acetoacetyl-CoA + H+ + NADPH <-> (R)-3-Hydroxybutyryl-CoA + NADP+  (cytosol)
   Genes: k141_97_4

Aminosugars metabolism
1. Phosphoacetylglucosamine mutase (ACGAMPM), EC 5.4.2.3
   N-Acetyl-D-glucosamine 6-phosphate <-> N-Acetyl-D-glucosamine 1-phosphate  (cytosol)
   Genes: k141_64_30

Amino acid metabolism: Valine, Leucine and Isoleucine biosynthesis
1. Acetolactate synthase (step 2) (ACLSb)
   2-(alpha-Hydroxyethyl)thiamine diphosphate + Pyruvate -> (S)-2-Acetolactate + Thiamine diphosphate  (cytosol)
   Genes: k141_5_9 or k141_73_55

Alternate Carbon, Butanediol Metabolism
1. Acetoin dehydrogenase (ACTD2)
   R Acetoin + CoA + NAD+ -> Acetaldehyde + Acetyl-CoA + H+ + NADH  (cytosol)
   Genes: k141_73_55 or (k141_56_16 and k141_73_55)

Pyruvate Met
1. Acylphosphatase (2) (ACYP_2), EC 3.6.1.7
   Acetyl phosphate + H2O -> Acetate + H+ + Phosphate  (cytosol)
   Genes: k141_89_17

Vitamins & Cofactor Biosynthesis
1. MNXR85327 (ADOCBIAH), EC 3.5.1.90
   Adenosyl cobinamide + H2O <-> Adenosyl-cobyric acid + 1-Aminopropan-2-ol  (cytosol)

Coenzymes and prosthetic groups
1. 4 amino 5 hydroxymethyl 2 methylpyrimidine synthetase (AHMMPS_1)
   5-amino-1-(5-phospho-D-ribosyl)imidazole + H2O -> 4-Amino-5-hydroxymethyl-2-methylpyrimidine + Glycolaldehyde + 0.5 O2 + Phosphate  (cytosol)
   Genes: k141_96_2

IMP Biosynthesis
1. Phosphoribosylaminoimidazole carboxylase (AIRCr), EC 4.1.1.21
   5-amino-1-(5-phospho-D-ribosyl)imidazole + CO2 <-> 5-amino-1-(5-phospho-D-ribosyl)imidazole-4-carboxylate + H+  (cytosol)
   Genes: k141_73_73 or k141_73_74 or (k141_73_73 and k141_73_74)

Stickland Reaction
1. Branched-chain-amino-acid transaminase (ILETA2)
   (S)-3-Methyl-2-oxopentanoate + L-Glutamate <-> 2-Oxoglutarate + L-Isoleucine  (cytosol)
   Genes: k141_103_8
2. D-alanine transaminase (ALATA_D), EC 2.6.1.21
   2-Oxoglutarate + D-Alanine <-> D-Glutamate + Pyruvate  (cytosol)
   Genes: k141_62_32 or k141_73_4

Tryptophan metabolism
1. Aldehyde dehydrogenase (indole-3-acetaldehyde, NAD) (ALDD20x), EC 1.2.1.3
   H2O + Indole 3 acetaldehyde + NAD+ -> 2 H+ + Indole 3 acetate + NADH  (cytosol)
   Genes: k141_151_20
2. Tryptophan transaminase (TRPTA), EC 2.6.1.27
   2-Oxoglutarate + L-Tryptophan <-> L-Glutamate + Indolepyruvate  (cytosol)
   Genes: k141_146_15 or k141_73_57 or k141_89_16 or k141_9_29

Ubiquinone Biosynthesis
1. S-adenosylmethione:2-demthylmenaquinone methyltransferase (menaquinone 8) (AMMQT8)
   2-Demethylmenaquinone 8 + S-Adenosyl-L-methionine + H+ -> S-Adenosyl-L-homocysteine + Menaquinol 8  (cytosol)

Cofactor and Prosthetic Group Biosynthesis, Pantothenate and CoA Biosynthesis
1. ATP:pantetheine-4'-phosphate adenylyltransferase (APPAT), EC 2.7.7.3
   ATP + H+ + Pantetheine 4'-phosphate -> Dephospho-CoA + Diphosphate  (cytosol)
   Genes: k141_73_37

Sulfur metabolism
1. Adenosine 5'-phosphosulfate reductase; (APSR), EC 1.8.4.10
   Adenosine 5'-phosphosulfate + Reduced thioredoxin -> AMP + 2 H+ + Sulfite + Oxidized thioredoxin  (cytosol)
   Genes: k141_126_48

Pentose and glucuronate interconversions
1. Arabinose reductase (ARABR), EC 1.1.1.2, 1.1.1.21
   L-Arabinose + H+ + NADPH -> L Arabinitol + NADP+  (cytosol)
   Genes: k141_56_117 or k141_69_25

ARG transport
1. Arginine/ornithine antiporter (ARGORNt7)
   L-Arginine [extracellular space] + Ornithine [cytosol] <-> L-Arginine [cytosol] + Ornithine [extracellular space]
   Genes: k141_160_57

Alternate Carbon and Nitrogen source, Ectoine Metabolism
1. L aspartate semialdehyde dehydrogenase  NADP (ASPSALy)
   L-Aspartate 4-semialdehyde + H2O + NADP+ -> L-Aspartate + 2 H+ + NADPH  (cytosol)
   Genes: k141_151_20

ROS Detoxification
1. Catalase (CAT), EC 1.11.1.21, 1.11.1.6
   2 Hydrogen peroxide -> 2 H2O + O2  (cytosol)
   Genes: k141_2_1
2. Superoxide dismutase (SPODM), EC 1.15.1.1
   2 H+ + 2 Superoxide anion -> Hydrogen peroxide + O2  (cytosol)
   Genes: k141_83_11

Alternate Carbon and Nitrogen source, D Amino acids Metabolism
1. D Amino acid dehydrogenase  D met (DAAD4)
   FAD + H2O + D-Methionine -> 2-keto-4-methylthiobutyrate + FADH2 + Ammonium  (cytosol)

Pyrimidine Biosynthesis
1. Dihydoorotic acid dehydrogenase (DHORD_NAD), EC 1.3.1.14
   NADH + Orotate + H+ -> (S)-Dihydroorotate + NAD+  (cytosol)
   Genes: k141_68_6

Alternate Carbon, Ascorbate and Aldarate Metabolism
1. 2 5 diketo D gluconate reductase (DKGLCNR3)
   2,5-diketo-D-gluconate + H+ + NADPH -> 2-Dehydro-D-gluconate + NADP+  (cytosol)
   Genes: k141_73_61
2. Glucoronate dehydrogenase (GLCURDH)
   D-Glucuronate + H2O + NAD+ <-> D-Glucarate + 2 H+ + NADH  (cytosol)

Methionine Salvage
1. Enolase-phosphatase E1 (ENOPH), EC 3.1.3.77
   2,3-diketo-5-methylthio-1-phosphopentane + H2O -> 1,2-Dihydroxy-5-(methylthio)pent-1-en-3-one + Phosphate  (cytosol)

Phosphate and sulfur
1. FMN dependent monooxygenase  hexanesulfonate (FDMO3_1)
   Flavin mononucleotide reduced C17H21N4O9P + Hexanesulfonate + O2 -> FMN C17H19N4O9P + H2O + H+ + Hexanal + Sulfite  (cytosol)
2. FMN dependent monooxygenase  taurine (FDMO4_1)
   Flavin mononucleotide reduced C17H21N4O9P + O2 + Taurine -> Aminoacetaldehyde C2H5NO + FMN C17H19N4O9P + H2O + H+ + Sulfite  (cytosol)

Cholesterol metabolism
1. Farnesyltranstransferase (FRTT), EC 2.5.1.29
   Farnesyl diphosphate + Isopentenyl diphosphate -> Geranylgeranyl diphosphate + Diphosphate  (cytosol)
   Genes: k141_133_23 or k141_80_28 or k141_96_7
2. Hydroxymethylglutaryl CoA synthase (HMGCOAS), EC 2.3.3.10
   Acetoacetyl-CoA + Acetyl-CoA + H2O -> CoA + H+ + Hydroxymethylglutaryl CoA  (cytosol)
   Genes: k141_56_121

Vitamin B12 and protoheme metabolism
1. GDOCBIK
   Adenosyl cobinamide + GTP <-> Adenosyl cobinamide phosphate + GDP + H+  (cytosol)

Putative Transporters
1. D-glucarate transport via proton symport, reversible (GLCRt2r)
   D-Glucarate [extracellular space] + H+ [extracellular space] -> D-Glucarate [cytosol] + H+ [cytosol]
   Genes: k141_115_12
2. 4-aminobutyrate/glutamate antiport (GLUABUTt7)
   4-Aminobutanoate [cytosol] + L-Glutamate [extracellular space] <-> 4-Aminobutanoate [extracellular space] + L-Glutamate [cytosol]

Glucan Metabolism
1. Glucan hydrolysis by beta-1,4- and beta-1,3 glucosidase (GLS)
   Beta-1,3/1,4-glucan (Barley, n=4, Glc beta1->3,4 Glc) + 3 H2O -> 4 D-Glucose  (cytosol)
   Genes: k141_23_7
2. Glucan hydrolysis by beta-1,4- and beta-1,3 glucosidase (GLS2)
   Beta-1,3/1,4-glucan (Barley, n=6, Glc beta1->3,4 Glc) + 5 H2O -> 6 D-Glucose  (cytosol)
   Genes: k141_23_7

Glutathione metabolism
1. Glutathione peroxidase (GTHPe), EC 1.11.1.9
   2 Reduced glutathione + Hydrogen peroxide -> Oxidized glutathione + 2 H2O  (extracellular space)
   Genes: k141_146_1
2. Glutathione peridoxase (GTHPi), EC 1.11.1.9
   2 Reduced glutathione + Hydrogen peroxide -> Oxidized glutathione + 2 H2O  (cytosol)
   Genes: k141_146_1

Teichoic acid biosynthesis
1. Trans-hexaprenyltranstransferase (HEXTT), EC 2.5.1.-
   All trans Hexaprenyl diphosphate + Isopentenyl diphosphate -> All-trans-Heptaprenyl diphosphate + Diphosphate  (cytosol)
   Genes: k141_96_7

Sulfite metabolism
1. 3-Mercaptopyruvate:Cyanide Sulfurtransferase (HMR_6515)
   Mercaptopyruvate + Sulfite -> Pyruvate + Thiosulfate  (cytosol)

ICIT transport
1. Isocitrate transport inout via proton symport (ICITt2)
   H+ [extracellular space] + Isocitrate [extracellular space] -> H+ [cytosol] + Isocitrate [cytosol]
   Genes: k141_69_36

Fatty acid elongation
1. B-ketoacyl synthetase (palmitate, n-C16:0) (KAS8), EC 2.3.1.41, 2.3.1.85
   Acetyl-CoA + 20 H+ + 7 Malonyl CoA + 14 NADPH -> 7 CO2 + 8 CoA + 6 H2O + Hexadecanoate (n-C16:0) + 14 NADP+  (cytosol)
   Genes: k141_56_130 or (k141_141_42 and k141_141_46) or (k141_103_7 and k141_141_42 and k141_141_43 and k141_141_44) or (k141_122_10 and k141_141_40 and k141_141_42 and k141_141_43 and k141_141_44 and k141_141_46)

L-alpha-aminoadipic acid (L-AAA) biosynthesis
1. R00457 (LAT)
   2-Oxoglutarate + L-Lysine <-> L 2 Aminoadipate 6 semialdehyde + L-Glutamate  (cytosol)

Laminarine Metabolism
1. Laminaribiase (LMN2)
   H2O + Laminaribiose -> 2 D-Glucose  (cytosol)
   Genes: k141_23_7

Membrane Metabolism
1. MCBTS3
   ATP + (R)-3-Hydroxybutanoate + 2 L-Lysine + 2 NADP+ + 3.5 O2 + Octanoyl-CoA (n-C8:0CoA) + Salicylate + L-Serine -> ADP + Carboxymycobactin T (R=8 carbon, final carbon is carboxyl group) + CO2 + CoA + 5 H2O + 2 H+ + 2 NADPH + Phosphate  (cytosol)
   Genes: k141_133_54

Cofactor and Prosthetic Group Biosynthesis, Terpenoid backbone biosynthesis
1. 2-C-methyl-D-erythritol 4-phosphate cytidylyltransferase (MEPCT_1)
   2-C-methyl-D-erythritol 4-phosphate + CTP + H+ -> 4-(cytidine 5'-diphospho)-2-C-methyl-D-erythritol + Diphosphate  (cytosol)
   Genes: k141_184_3

Alanine, aspartate and glutamate metabolism
1. MSADC
   H+ + Malonate semialdehyde <-> Acetaldehyde + CO2  (cytosol)

Other
1. Ammomnium proton dissociation (NH3c)
   H+ + Ammonia <-> Ammonium  (cytosol)
   Genes: none (spontaneous)

Biomass and maintenance functions
1. Nucleoside-triphosphatase (ATP) (NTP1), EC 3.6.1.15, 3.6.1.3, 3.6.1.5, 3.6.1.8, 3.6.3.1, 3.6.3.10, 3.6.3.11, 3.6.3.12, 3.6.3.14, 3.6.3.15, 3.6.3.16, 3.6.3.17, 3.6.3.18, 3.6.3.19, 3.6.3.2, 3.6.3.20, 3.6.3.21, 3.6.3.22, 3.6.3.23, 3.6.3.24, 3.6.3.25, 3.6.3.26, 3.6.3.27, 3.6.3.28, 3.6.3.29, 3.6.3.3, 3.6.3.30, 3.6.3.31, 3.6.3.32, 3.6.3.33, 3.6.3.34, 3.6.3.35, 3.6.3.36, 3.6.3.37, 3.6.3.38, 3.6.3.39, 3.6.3.4, 3.6.3.40, 3.6.3.41, 3.6.3.42, 3.6.3.43, 3.6.3.44, 3.6.3.46, 3.6.3.47, 3.6.3.48, 3.6.3.49, 3.6.3.5, 3.6.3.50, 3.6.3.51, 3.6.3.52, 3.6.3.53, 3.6.3.54, 3.6.3.6, 3.6.3.7, 3.6.3.8, 3.6.3.9, 3.6.4.1, 3.6.4.10, 3.6.4.11, 3.6.4.12, 3.6.4.13, 3.6.4.2, 3.6.4.3, 3.6.4.4, 3.6.4.5, 3.6.4.6, 3.6.4.7, 3.6.4.8, 3.6.4.9
   ATP + H2O -> ADP + H+ + Phosphate  (cytosol)
   Genes: k141_130_47 or k141_64_14 or k141_79_37
2. ATP maintenance requirement (ATPM), EC 3.6.1.15, 3.6.1.3, 3.6.1.5
   ATP + H2O -> ADP + H+ + Phosphate  (cytosol)

ORN transport
1. Ornithine transport via ABC system (ORNabc), EC 3.6.3.21
   ATP [cytosol] + H2O [cytosol] + Ornithine [extracellular space] -> ADP [cytosol] + H+ [cytosol] + Ornithine [cytosol] + Phosphate [cytosol]
   Genes: k141_200_25

TCA cycle
1. Pyruvate carboxylase (PC), EC 6.4.1.1
   ATP + Bicarbonate + Pyruvate -> ADP + H+ + Oxaloacetate + Phosphate  (cytosol)
   Genes: k141_73_45 or (k141_141_39 and k141_69_26)
2. Pyruvate dehydrogenase (dihydrolipoamide dehydrogenase) reversible (PDHcr), EC 1.8.1.4
   Dihydrolipoamide + NAD+ -> H+ + Lipoamide + NADH  (cytosol)
   Genes: k141_130_50 or k141_171_3 or k141_68_47 or k141_73_53

Gluconeogenesis
1. Pyruvate dehydrogenase (lipoamide) (PDHa), EC 1.2.4.1
   H+ + Lipoamide + Pyruvate -> S-Acetyldihydrolipoamide + CO2  (cytosol)
   Genes: k141_73_54 or (k141_73_53 and k141_73_54)
2. Pyruvate dehydrogenase (dihydrolipoamide) reversible (PDHbr), EC 2.3.1.12, 2.3.1.168
   S-Acetyldihydrolipoamide + CoA <-> Acetyl-CoA + Dihydrolipoamide  (cytosol)
   Genes: k141_73_54

Vitamin B6 metabolism
1. Pyridoxamine-pyruvic transaminase (PDYXPT_c)
   Pyridoxamine + Pyruvate <-> L-Alanine + Pyridoxal  (cytosol)
2. Pyridoxine:NADP+ 4-oxidoreductase (PYDXOR), EC 1.1.1.65
   H+ + NADPH + Pyridoxal -> NADP+ + Pyridoxine  (cytosol)
   Genes: k141_33_24

Phenylalanine metabolism
1. Phenethylamine oxidase (PEAMNO), EC 1.4.3.21, 1.4.3.22, 1.4.3.4, 1.4.3.6
   H2O + O2 + Phenethylamine -> Hydrogen peroxide + Ammonium + Phenylacetaldehyde  (cytosol)

Aromatic Compounds Degradation, Homogentisate pathway
1. L Phenylalanine tetrahydrobiopterinoxygen oxidoreductase  Tetrahydromonapterin (PHETHPTOX3)
   O2 + L-Phenylalanine + Tetrahydromonapterin -> Dihydromonapterin + H2O + L-Tyrosine  (cytosol)

Pantothenate and CoA biosynthesis
1. PNCDC_1
   H+ + N-Pantothenoylcysteine <-> CO2 + Pantetheine  (cytosol)

CoA Biosynthesis
1. 4'-Phosphopantothenate:L-cysteine ligase (PPNCL3), EC 6.3.2.5
   D-4'-Phosphopantothenate + ATP + L-Cysteine -> N-((R)-4-Phosphopantothenoyl)-L-cysteine + AMP + H+ + Diphosphate  (cytosol)
   Genes: k141_123_22

Aromatic Compounds Degradation, Phenylacetyl CoA Catabolom
1. Phenylpyruvate decarboxylase (PPYRDC), EC 4.1.1.-, 4.1.1.43
   H+ + Phenylpyruvate -> CO2 + Phenylacetaldehyde  (cytosol)
   Genes: k141_31_61

Translation
1. Pseudouridylate synthase (PSUDS)
   Alpha-D-Ribose 5-phosphate + Uracil -> H2O + Pseudouridine 5 phosphate  (cytosol)
   Genes: k141_146_40 or k141_68_14

Raffinose Metabolism
1. Raffinose hydrolyzing enzyme (RAFH), EC 3.2.1.26
   H2O + Raffinose -> D-Fructose + Melibiose  (cytosol)
   Genes: k141_125_3

Oxidoreduction of electron transfer metabolites
1. Succinyl-coA reductase (NADPH) (SSCOARy), EC 1.2.1.76
   H+ + NADPH + Succinyl-CoA <-> CoA + NADP+ + Succinic semialdehyde  (cytosol)
   Genes: k141_151_20 or k141_31_11

Aminosugar metabolism
1. UDP-N-acetyl-D-glucosamine 2-epimerase (Hydrolysis) (UAG2EMA), EC 3.2.1.183, 5.1.3.14, 5.1.3.7
   H2O + UDP-N-acetyl-D-glucosamine <-> N-Acetyl-D-mannosamine + H+ + UDP  (cytosol)
   Genes: k141_166_6 or k141_184_11 or k141_33_29
2. UDP-N-acetylglucosamine 4-epimerase (UAG4Ei), EC 5.1.3.2, 5.1.3.7
   UDP-N-acetyl-D-glucosamine <-> UDP-N-acetyl-D-galactosamine  (cytosol)
   Genes: k141_169_4 or k141_184_11

Amino sugar and nucleotide sugar metabolism
1. UAGHD
   H+ + NADH + UDP-N-acetyl-3-O-(1-carboxyvinyl)-D-glucosamine -> NAD+ + UDP-N-acetylmuramate  (cytosol)
   Genes: k141_123_13

Channel-type facilitator
1. Cation Diffusion Facilitator (Cdf) Tcdb:2.A.4.2.3 (r2465_1)
   Zinc [extracellular space] -> Zinc [cytosol]
   Genes: k141_133_18 or k141_146_67 or k141_151_21 or k141_68_22